# Chlorocyclohexane and chlorobenzene degradation - Erythrobacter sp. SDW2
KEGG pathway erys00361
Organism: Erythrobacter sp. SDW2 (Prokaryotes > Bacteria > Alphaproteobacteria > Erythrobacter)
Derived from the reference map by orthology, which does not show that the pathway is active here.
Class: Metabolism > Xenobiotics biodegradation and metabolism

[Reactions]
* 1,3,4,6-Tetrachloro-1,4-cyclohexadiene => 2,4,5-Trichloro-2,5-cyclohexadiene-1-ol. 1,3,4,6-Tetrachloro-1,4-cyclohexadiene + H2O <=> 2,4,5-Trichloro-2,5-cyclohexadiene-1-ol + Hydrochloric acid (R05369, EC 3.8.1.5). Catalysed by haloalkane dehalogenase: LY632_08025.
* 2,4,5-Trichloro-2,5-cyclohexadiene-1-ol => 2,5-Dichloro-2,5-cyclohexadiene-1,4-diol. 2,4,5-Trichloro-2,5-cyclohexadiene-1-ol + H2O <=> 2,5-Dichloro-2,5-cyclohexadiene-1,4-diol + Hydrochloric acid (R05370, EC 3.8.1.5). Catalysed by haloalkane dehalogenase: LY632_08025.
* 2,5-Dichloro-carboxymethylenebut-2-en-4-olide => 2,5-Dichloro-4-oxohex-2-enedioate. 2,5-Dichloro-carboxymethylenebut-2-en-4-olide + H2O <=> 2,5-Dichloro-4-oxohex-2-enedioate (R06835, EC 3.1.1.45). Catalysed by carboxymethylenebutenolidase: LY632_01110, LY632_02630.
* Chloroacetic acid => Glycolate. Chloroacetic acid + H2O <=> Glycolate + Hydrochloric acid (R05287, EC 3.8.1.2). Catalysed by 2-haloacid dehalogenase: LY632_00120.
* cis-2-Chloro-4-carboxymethylenebut-2-en-1,4-olide => 2-Chloromaleylacetate. cis-2-Chloro-4-carboxymethylenebut-2-en-1,4-olide + H2O <=> 2-Chloromaleylacetate (R05511, EC 3.1.1.45). Catalysed by carboxymethylenebutenolidase: LY632_01110, LY632_02630.
* trans-4-Carboxymethylenebut-2-en-4-olide => 2-Maleylacetate. trans-4-Carboxymethylenebut-2-en-4-olide + H2O <=> 2-Maleylacetate (R06838, EC 3.1.1.45). Catalysed by carboxymethylenebutenolidase: LY632_01110, LY632_02630.
* cis-4-Carboxymethylenebut-2-en-4-olide => 2-Maleylacetate. cis-4-Carboxymethylenebut-2-en-4-olide + H2O <=> 2-Maleylacetate (R03893, EC 3.1.1.45). Catalysed by carboxymethylenebutenolidase: LY632_01110, LY632_02630.
* Protoanemonin => cis-Acetylacrylate. Protoanemonin + H2O <=> cis-Acetylacrylate (R05510, EC 3.1.1.45). Catalysed by carboxymethylenebutenolidase: LY632_01110, LY632_02630.
* beta-1,2,3,4,5,6-Hexachlorocyclohexane => beta-2,3,4,5,6-Pentachlorocyclohexanol. beta-1,2,3,4,5,6-Hexachlorocyclohexane + H2O <=> beta-2,3,4,5,6-Pentachlorocyclohexanol + Hydrochloric acid (R07669, EC 3.8.1.5). Catalysed by haloalkane dehalogenase: LY632_08025.
* beta-2,3,4,5,6-Pentachlorocyclohexanol => beta-2,3,5,6-Tetrachloro-1,4-cyclohexanediol. beta-2,3,4,5,6-Pentachlorocyclohexanol + H2O <=> beta-2,3,5,6-Tetrachloro-1,4-cyclohexanediol + Hydrochloric acid (R07670, EC 3.8.1.5). Catalysed by haloalkane dehalogenase: LY632_08025.
* 2,3,5-Trichlorodienelactone => 2,3,5-Trichloromaleylacetate. 2,3,5-Trichlorodienelactone + H2O <=> 2,3,5-Trichloromaleylacetate (R09136, EC 3.1.1.45). Catalysed by carboxymethylenebutenolidase: LY632_01110, LY632_02630.

[Compounds on the reference map, across all species]
CO2; Succinate; Catechol; Phenol; Glycolate; Hydroquinone; 2-Hydroxymuconate semialdehyde; Benzene; 4-Chlorophenol; 2-Maleylacetate; 4-Chlorocatechol; Pentachlorophenol; 2,4-Dichlorophenol; Benzene-1,2,4-triol; 3,5-Dichlorocatechol; Tetrachlorohydroquinone; 2-Chloro-cis,cis-muconate; 3-Chloro-cis,cis-muconate; 2,4-Dichlorophenoxyacetate; 2,4-Dichloro-cis,cis-muconate; cis-1,2-Dihydrobenzene-1,2-diol; cis-4-Carboxymethylenebut-2-en-4-olide; 2-Chloro-2,5-dihydro-5-oxofuran-2-acetate; cis-2-Chloro-4-carboxymethylenebut-2-en-1,4-olide; trans-2-Chloro-4-carboxymethylenebut-2-en-1,4-olide; 3-Chlorocatechol; 6-Chlorobenzene-1,2,4-triol; 2-Chloromaleylacetate; 1,2,4-Trichlorobenzene; gamma-Pentachlorocyclohexene; 1,3,4,6-Tetrachloro-1,4-cyclohexadiene; 2,4,5-Trichloro-2,5-cyclohexadiene-1-ol; 2,5-Dichloro-2,5-cyclohexadiene-1,4-diol; 2,5-Dichlorohydroquinone; Chlorohydroquinone; 2,5-Dichlorophenol; cis,cis-4-Hydroxymuconic semialdehyde; Chloroacetic acid; beta-1,2,3,4,5,6-Hexachlorocyclohexane; delta-3,4,5,6-Tetrachlorocyclohexene; Chlorobenzene; Lindane; 4-Chlorophenoxyacetate; 5-Chloro-2-hydroxymuconic semialdehyde; Protoanemonin; cis-Acetylacrylate; 1,4-Dichlorobenzene; 3,6-Dichloro-cis-1,2-dihydroxycyclohexa-3,5-diene; 3,6-Dichlorocatechol; 2,5-Dichloro-cis,cis-muconate; 2,6-Dichlorophenol; 2,6-Dichlorohydroquinone; 2,4,6-Trichlorophenol; 2,3,6-Trichlorohydroquinone; 2,4,5-Trichlorophenoxyacetic acid; 2,4,5-Trichlorophenol; 5-Chloro-1,2,4-trihydroxybenzene; 2-Hydroxy-1,4-benzoquinone; 5,6-Dichloro-1,3-cyclohexadiene; 3,4,6-Trichlorocatechol; 3,4,6-Trichloro-cis-1,2-dihydroxycyclohexa-3,5-diene; 2,3,5-Trichloro-cis,cis-muconate; 2,5-Dichloro-carboxymethylenebut-2-en-4-olide; 2,5-Dichloro-4-oxohex-2-enedioate; 2-Chloro-3-oxoadipate; 3-Chloro-cis-1,2-dihydroxycyclohexa-3,5-diene; trans-4-Carboxymethylenebut-2-en-4-olide; 2,4-Dichloroaniline; 4-Chloroaniline; beta-2,3,4,5,6-Pentachlorocyclohexanol; beta-2,3,5,6-Tetrachloro-1,4-cyclohexanediol; 3-Chloro-2-hydroxymuconic semialdehyde; 1,2,3,4-Tetrachlorobenzene; cis-Chlorobenzene dihydrodiol; Tetrachlorocatechol; Tetrachloro-cis,cis-muconate; 2,3,5-Trichlorodienelactone; 2,3,5-Trichloromaleylacetate; 2,4-Dichloro-3-oxoadipate; Chloranil; 2,6-Dichloro-p-benzoquinone; 2,5-Dichloro-p-benzoquinone; 5-Chloro-2-hydroxy-p-benzoquinone

[Related pathways]
* Citrate cycle (TCA cycle); Benzoate degradation; Glyoxylate and dicarboxylate metabolism
